blankName (saracardoso/Metabolic_Models): Glycerophospholipid metabolism
Organism: Homo sapiens
94 reactions and 109 genes.

reaction | equation | compartment | EC | gene rule | PMID
MAR00448 | ATP + glycerol → ADP + H+ + sn-glycerol-3-phosphate | mitochondria | 2.7.1.30 | GK5 or GK2 or GK or GK3 | 6316940 Closed in the default model.
MAR00579 | sn-glycerol-3-phosphate + acyl-CoA pool → CoA + 1-acylglycerol-3P pool | mitochondria | 2.3.1.15 | GPAM or GPAT3 or GPAT4 or GPAT2 | 12573444, 17170135, 17389595
MAR00580 | 1-acylglycerol-3P pool + acyl-CoA pool → CoA + phosphatidate-CL pool | mitochondria | 2.3.1.51 | ABHD5 or AGPAT4 or MBOAT2 or AGPAT5 or AGPAT3 or AGPAT2 or MBOAT1 or LCLAT1 or AGPAT1 | 16620771
MAR00581 | CTP + H+ + phosphatidate-CL pool → CDP-diacylglycerol-CL pool + PPi | mitochondria | 2.7.7.41 | CDS2 or CDS1 | 1330695, 9115637
MAR00582 | CDP-diacylglycerol-CL pool + sn-glycerol-3-phosphate → CMP + H+ + PGP-CL pool | mitochondria | 2.7.8.5 | PGS1 | 10799718, 12531542, 566612 Closed in the default model.
MAR00584 | H2O + PGP-CL pool → PG-CL pool + Pi | mitochondria | 3.1.3.27 | - | 10799718, 12531542, 566612 Closed in the default model.
MAR00586 | CDP-diacylglycerol-CL pool + PG-CL pool → CL pool + CMP + H+ | mitochondria | 2.7.8.- | CRLS1 | 10799718, 12531542, 1550861, 566612, 7833797 Closed in the default model.
MAR00481 | DHAP + H+ + NADH → NAD+ + sn-glycerol-3-phosphate | peroxisome | 1.1.1.8 | GPD1L or GPD1 | 17045662, 7772607 Closed in the default model.
MAR00589 | 1-acylglycerol-3P pool + acyl-CoA pool → CoA + phosphatidate-LD-PC pool | cytosol | 2.3.1.51 | ABHD5 or AGPAT4 or MBOAT2 or AGPAT5 or AGPAT3 or AGPAT2 or MBOAT1 or LCLAT1 or AGPAT1 | 16620771 Closed in the default model.
MAR00597 | H2O + phosphatidate-LD-PC pool → 1,2-diacylglycerol-LD-PC pool + Pi | cytosol | 3.1.3.4 | PLPP1 or LPIN2 or PLPPR2 or PLPPR4 or PLPPR3 or LPIN3 or LPIN1 or PLPP2 or PLPP5 or PLPP3 or PLPP4 | 8403799, 9370313 Closed in the default model.
MAR00625 | 1,2-diacylglycerol-LD-PC pool + CDP-choline → CMP + H+ + PC-LD pool | cytosol | 2.7.8.2 | CHPT1 or CEPT1 | 3029085, 6295501 Closed in the default model.
MAR00623 | PC-LD pool + serine → choline + PS-LD pool | cytosol | 2.7.8.29 | PTDSS1 | 10718344, 10600531
MAR00636 | ATP + choline → ADP + H+ + phosphocholine | cytosol | 2.7.1.32 | CHKB or CHKA | 11964179, 1618328, 199433, 9370318
MAR00638 | CTP + H+ + phosphocholine → CDP-choline + PPi | cytosol | 2.7.7.15 | PCYT1B or PCYT1A | 10480912, 2557076, 8385107, 9593753 Closed in the default model.
MAR00468 | 1,2-diacylglycerol-bile-PC pool + CDP-choline → bile-PC pool + CMP + H+ | cytosol | 2.7.8.2 | CHPT1 or CEPT1 | 3029085, 6295501 Closed in the default model.
MAR08424 | H2O + phosphocholine → choline + Pi | cytosol | 3.1.3.75 | PHOSPHO1 | - Closed in the default model.
MAR00640 | acetyl-CoA + choline → acetylcholine + CoA | cytosol | 2.3.1.6 | CHAT | - Closed in the default model.
MAR00641 | acetylcholine + H2O → acetate + choline + H+ | cytosol | 3.1.1.7, 3.1.1.8 | ACHE or BCHE | - Closed in the default model.
MAR00627 | H+ + PS-LD pool → CO2 + PE-LD pool | cytosol | 4.1.1.65 | PISD | - Closed in the default model.
MAR00622 | PE-LD pool + serine → ethanolamine + PS-LD pool | cytosol | 2.7.8.29 | PTDSS2 | 15052332 Closed in the default model.
MAR00647 | ethanolamine → acetaldehyde + H+ + NH3 | cytosol | 4.3.1.7 | - | - Closed in the default model.
MAR00648 | ATP + ethanolamine → ADP + ethanolamine-phosphate + H+ | cytosol | 2.7.1.82 | CHKB or CHKA or ETNK1 or ETNK2 | 216713, 9370318 Closed in the default model.
MAR00649 | ethanolamine-phosphate + H2O → ethanolamine + Pi | cytosol | 3.1.3.75 | PHOSPHO1 | 14983068 Closed in the default model.
MAR00651 | CTP + ethanolamine-phosphate + H+ → CDP-ethanolamine + PPi | cytosol | 2.7.7.14 | PCYT2 | 8385107
MAR00614 | 1,2-diacylglycerol-LD-PE pool + CDP-ethanolamine → CMP + H+ + PE-LD pool | cytosol | 2.7.8.1 | CEPT1 or SELENOI | 17132865
MAR00642 | H2O + PE-LD pool → ethanolamine + H+ + phosphatidate-LD-PE pool | cytosol | 3.1.4.4 | PLD1 or PLD3 or PLD2 or PLD4 | 1869526 Closed in the default model.
MAR00598 | H2O + phosphatidate-LD-PE pool → 1,2-diacylglycerol-LD-PE pool + Pi | cytosol | 3.1.3.4 | PLPP1 or LPIN2 or PLPPR2 or PLPPR4 or PLPPR3 or LPIN3 or LPIN1 or PLPP2 or PLPP5 or PLPP3 or PLPP4 | 8403799, 9370313
MAR00643 | H2O + PE-LD pool → 1-acyl-PE pool + H+ + fatty acid pool | cytosol | 3.1.1.4 | PLA2G10 or PLA2G3 or PLA2G4C or PLA2G4A or PLA2G2D or PLA2G12A or PLA2G5 or PLA2G12B or PLA2G2F or PLA2G4D or PLB1 or PLA2G4F or JMJD7-PLA2G4B or PLA2G1B or PLAAT3 or PLA2G6 or PLA2G2C or PLA2G4E or PLA2G2A or PLA2G2E or PLA2G4B | -
MAR00644 | 1-acyl-PE pool + acyl-CoA pool → CoA + PE-LD pool | cytosol | 2.3.1.23 | LPCAT2 or LPCAT3 or LPCAT1 or LPCAT4 | - Closed in the default model.
MAR00653 | PE-LD pool + SAM → H+ + PE-NME-LD pool + SAH | cytosol | 2.1.1.17 | PEMT | -
MAR00654 | PE-NME-LD pool + SAM → H+ + PPE-NME2-LD pool + SAH | cytosol | 2.1.1.17 | PEMT | 12431977
MAR00657 | PPE-NME2-LD pool + SAM → H+ + PC-LD pool + SAH | cytosol | 2.1.1.17 | PEMT | 12431977
MAR00629 | H2O + PC-LD pool → choline + H+ + phosphatidate-LD-PC pool | cytosol | 3.1.4.4 | PLD1 or PLD3 or PLD2 or PLD4 or PLD6 | 10425394, 10818442, 1869526 Closed in the default model.
MAR00630 | H2O + PC-LD pool → 2-lysolecithin pool + H+ + fatty acid pool | cytosol | 3.1.1.4 | PLA2G10 or PLA2G3 or PLA2G4C or PLA2G4A or PLA2G2D or PLA2G12A or PLA2G5 or PLA2G12B or PLA2G2F or PLA2G4D or PLB1 or PLA2G4F or JMJD7-PLA2G4B or PLA2G1B or PLAAT3 or PLA2G6 or PLA2G2C or PLA2G4E or PLA2G2A or PLA2G2E or PLA2G4B | 11275266, 14744027, 7356635 Closed in the default model.
MAR00632 | 2-lysolecithin pool + acyl-CoA pool → CoA + PC-LD pool | cytosol | 2.3.1.23 | LPCAT2 or LPCAT3 or LPCAT1 or LPCAT4 | - Closed in the default model.
MAR00634 | cholesterol + PC-LD pool → 2-lysolecithin pool + cholesterol-ester pool | cytosol | 2.3.1.43 | LCAT | 4335615, 4340992, 9829992
MAR00633 | 2-lysolecithin pool + H2O → H+ + sn-glycerol-3-PC + fatty acid pool | cytosol | 3.1.1.5 | LYPLA2 or PNPLA6 or PLA2G15 or LGALS13 or CLC or PLA2G4A or LYPLA1 or PNPLA7 or PNPLA8 or PLB1 or ASPG or CLCF1 | -
MAR00635 | H2O + sn-glycerol-3-PC → choline + H+ + sn-glycerol-3-phosphate | cytosol | 3.1.4.2 | GPCPD1 | -
MAR00483 | sn-glycerol-3-phosphate [cytosol] + ubiquinone [mitochondria] → DHAP [cytosol] + ubiquinol [mitochondria] | several | 1.1.5.3 | GPD2 | 11955283, 2115809, 2923620, 3338458, 340460, 8401296, 8549872, 8579375, 9171333, 9244403, 9559543 Closed in the default model.
MAR00478 | DHAP + H+ + NADPH → NADP+ + sn-glycerol-3-phosphate | cytosol | 1.1.1.94 | GPD1 | 16460752 Closed in the default model.
MAR00482 | FAD + sn-glycerol-3-phosphate → DHAP + FADH2 | cytosol | 1.1.5.3 | GPD2 | - Closed in the default model.
MAR00479 | DHAP + H+ + NADH → NAD+ + sn-glycerol-3-phosphate | cytosol | 1.1.1.8 | GPD1L or GPD1 | 17045662, 7772607 Closed in the default model.
MAR01615: Phosphatidyl-CMP: Glycerophosphate Phosphatidyltransferase | sn-glycerol-3-phosphate + CDP-diacylglycerol-CL pool → CMP + H+ + PGP-CL pool | cytosol | 2.7.8.11 | PGS1 | 10799718
MAR01612: Phosphatidylglycerol Phosphate Phosphatase (Homo Sapiens) | H2O + PGP-CL pool → Pi + PG-CL pool | cytosol | 3.1.3.27 | PTPMT1 | 10799718
MAR00129: Cardiolipin Synthase (Homo Sapiens) | PG-CL pool + CDP-diacylglycerol-CL pool → CL pool + CMP + H+ | cytosol | 2.3.1.21 | CRLS1 | 10799718
MAR09805 | H2O + sn-glycerol-3-PC → glycerol + H+ + phosphocholine | cytosol | 3.1.4.38 | ENPP6 | - Closed in the default model.
MAR00450 | ATP + glycerol → ADP + H+ + sn-glycerol-3-phosphate | cytosol | 2.7.1.30 | GK5 or GK2 or GK or GK3 | 15845384, 6316940 Closed in the default model.
MAR09951: Glycerophosphocholine Phosphodiesterase | H2O + sn-glycerol-3-PC → choline + H+ + Glycerol 2-Phosphate | cytosol | 3.1.4.2 | GPCPD1 | 182119, 3829393
MAR07597 | alkyl-glycerone-3-phosphate + 2 H+ + NADPH + fatty acid pool → 2-acyl-1-alkyl-sn-glycero-3-phosphate + H2O + NADP+ | cytosol | - | - | - Closed in the default model.
MAR00645 | 1-acyl-PE pool + H2O → H+ + sn-glycerol-3-PE + fatty acid pool | cytosol | 3.1.1.5 | LYPLA2 or PNPLA6 or PLA2G15 or LGALS13 or CLC or PLA2G4A or LYPLA1 or PNPLA7 or PNPLA8 or PLB1 or ASPG or CLCF1 | -
MAR00646 | H2O + sn-glycerol-3-PE → ethanolamine + H+ + sn-glycerol-3-phosphate | cytosol | 3.1.4.2 | GPCPD1 | -
MAR00615 | 1,2-diacylglycerol-LD-PS pool + CDP-ethanolamine → CMP + H+ + PE-PS-LD pool | cytosol | 2.7.8.1 | CEPT1 or SELENOI | 17132865
MAR00616 | CO2 + PE-PS-LD pool → H+ + PS-LD pool | cytosol | 4.1.1.65 | PISD | 15052332, 6859873, 9211308
MAR00660 | H2O + PS-LD pool → H+ + phosphatidate-LD-PS pool + serine | cytosol | 3.1.4.4 | PLD1 or PLD3 or PLD2 or PLD4 | 11182251
MAR00599 | H2O + phosphatidate-LD-PS pool → 1,2-diacylglycerol-LD-PS pool + Pi | cytosol | 3.1.3.4 | PLPP1 or LPIN2 or PLPPR2 or PLPPR4 or PLPPR3 or LPIN3 or LPIN1 or PLPP2 or PLPP5 or PLPP3 or PLPP4 | 8403799, 9370313
MAR04627 | ethanolamine-phosphate + SAM → H+ + N-methylethanolamine-phosphate + SAH | cytosol | 2.1.1.103 | CYP27A1 | 2403362 Closed in the default model.
MAR04838 | N-methylethanolamine-phosphate + SAM → 2 H+ + phosphodimethylethanolamine + SAH | cytosol | 2.1.1.103 | CYP27A1 | 2403362 Closed in the default model.
MAR04839 | phosphodimethylethanolamine + SAM → phosphocholine + SAH | cytosol | 2.1.1.103 | CYP27A1 | 2403362 Closed in the default model.
MAR00590 | 1-acylglycerol-3P pool + acyl-CoA pool → CoA + phosphatidate-LD-PE pool | cytosol | 2.3.1.51 | ABHD5 or AGPAT4 or MBOAT2 or AGPAT5 or AGPAT3 or AGPAT2 or MBOAT1 or LCLAT1 or AGPAT1 | 16620771
MAR00591 | 1-acylglycerol-3P pool + acyl-CoA pool → CoA + phosphatidate-LD-PS pool | cytosol | 2.3.1.51 | ABHD5 or AGPAT4 or MBOAT2 or AGPAT5 or AGPAT3 or AGPAT2 or MBOAT1 or LCLAT1 or AGPAT1 | 16620771 Closed in the default model.
MAR00592 | 1-acylglycerol-3P pool + acyl-CoA pool → CoA + phosphatidate-LD-PI pool | cytosol | 2.3.1.51 | ABHD5 or AGPAT4 or MBOAT2 or AGPAT5 or AGPAT3 or AGPAT2 or MBOAT1 or LCLAT1 or AGPAT1 | 16620771
MAR00600 | H2O + phosphatidate-LD-PI pool → 1,2-diacylglycerol-LD-PI pool + Pi | cytosol | 3.1.3.4 | PLPP1 or LPIN2 or PLPPR2 or PLPPR4 or PLPPR3 or LPIN3 or LPIN1 or PLPP2 or PLPP5 or PLPP3 or PLPP4 | 8403799, 9370313 Closed in the default model.
MAR00607 | CDP-diacylglycerol-LD-PI pool + PPi ⇌ CTP + H+ + phosphatidate-LD-PI pool | cytosol | 2.7.7.41 | CDS2 or CDS1 | 1330695, 9370329
MAR00121: Phosphatidate Cytidylyltransferase | CTP + H+ + phosphatidate-LD-PI pool → CDP-diacylglycerol-LD-PI pool + PPi | cytosol | 2.7.7.41 | CDS2 or CDS1 | - Closed in the default model.
MAR00610 | CDP-diacylglycerol-LD-PI pool + inositol → CMP + H+ + PI pool | cytosol | 2.7.8.11 | CDIPT | 9370331
MAR00593 | 1-acylglycerol-3P pool + acyl-CoA pool → CoA + phosphatidate-LD-SM pool | cytosol | 2.3.1.51 | ABHD5 or AGPAT4 or MBOAT2 or AGPAT5 or AGPAT3 or AGPAT2 or MBOAT1 or LCLAT1 or AGPAT1 | 16620771 Closed in the default model.
MAR00601 | H2O + phosphatidate-LD-SM pool → 1,2-diacylglycerol-LD-SM pool + Pi | cytosol | 3.1.3.4 | PLPP1 or LPIN2 or PLPPR2 or PLPPR4 or PLPPR3 or LPIN3 or LPIN1 or PLPP2 or PLPP5 or PLPP3 or PLPP4 | 8403799, 9370313 Closed in the default model.
MAR00594 | 1-acylglycerol-3P-bile-PC pool + acyl-CoA-bile-PC pool → CoA + phosphatidate-bile-PC pool | cytosol | 2.3.1.51 | ABHD5 or AGPAT4 or MBOAT2 or AGPAT5 or AGPAT3 or AGPAT2 or MBOAT1 or LCLAT1 or AGPAT1 | 16620771 Closed in the default model.
MAR00602 | H2O + phosphatidate-bile-PC pool → 1,2-diacylglycerol-bile-PC pool + Pi | cytosol | 3.1.3.4 | PLPP1 or LPIN2 or PLPPR2 or PLPPR4 or PLPPR3 or LPIN3 or LPIN1 or PLPP2 or PLPP5 or PLPP3 or PLPP4 | 15258914, 17463059 Closed in the default model.
MAR00613 | CDP-diacylglycerol-LD-PI pool + inositol → CMP + H+ + PI pool | endoplasmic reticulum | 2.7.8.11 | CDIPT | 9370331
MAR07591 | NADP+ + 1-acylglycerol-3P pool ⇌ acylglycerone-phosphate + H+ + NADPH | cytosol | 1.1.1.2 | AKR1A1 | 7669785
MAR07594 | acylglycerone-phosphate + Hydroxy Alkyl Chain → alkyl-glycerone-3-phosphate + H+ + fatty acid pool | peroxisome | 2.5.1.26 | AGPS | -
MAR07612 | 2-acetyl-1-alkyl-sn-glycero-3-phosphocholine + H2O → 1-organyl-2-lyso-sn-glycero-3-phosphocholine + acetate + H+ | extracellular | 3.1.1.47 | PLA2G7 | - Closed in the default model.
MAR07755 | ATP + glycerone → ADP + DHAP + H+ | extracellular | 2.7.1.29 | TKFC | -
MAR08362 | acetylcholine + CoA → acetyl-CoA + choline | nucleus | 2.3.1.6 | CHAT | - Closed in the default model.
MAR08421 | acetylcholine + H2O → acetate + choline + H+ | extracellular | 3.1.1.7, 3.1.1.8 | ACHE or BCHE | - Closed in the default model.
MAR08519 | 2-acetyl-1-alkyl-sn-glycero-3-phosphocholine + H2O → 1-alkyl-2-lysoglycerol-3-phosphocholine + acetate + H+ | extracellular | 3.1.1.47 | PLA2G7 | - Closed in the default model.
MAR08522 | 1-radyl-2-acyl-sn-glycero-3-phosphocholine + H2O → 1-alkyl-2-lysoglycerol-3-phosphocholine + H+ + fatty acid pool | cytosol | - | - | - Closed in the default model.
MAR08521 | 1-alkyl-2-lysoglycerol-3-phosphocholine + acetyl-CoA → 2-acetyl-1-alkyl-sn-glycero-3-phosphocholine + CoA | cytosol | - | LPCAT2 or LPCAT1 or LPCAT4 | - Closed in the default model.
MAR07611 | 2-acetyl-1-alkyl-sn-glycero-3-phosphocholine + H2O → 1-organyl-2-lyso-sn-glycero-3-phosphocholine + acetate + H+ | cytosol | 3.1.1.47 | PAFAH1B1 or PAFAH1B3 or PAFAH2 or ASPG or PAFAH1B2 | - Closed in the default model.
MAR07613 | 1-organyl-2-lyso-sn-glycero-3-phosphocholine + acetyl-CoA → 2-acetyl-1-alkyl-sn-glycero-3-phosphocholine + CoA | cytosol | 2.3.1.67 | LPCAT2 or LPCAT1 | - Closed in the default model.
MAR08518 | 2-acetyl-1-alkyl-sn-glycero-3-phosphocholine + H2O → 1-alkyl-2-lysoglycerol-3-phosphocholine + acetate + H+ | cytosol | 3.1.1.47 | PAFAH1B1 or PAFAH1B3 or PAFAH2 or ASPG or PAFAH1B2 | - Closed in the default model.
MAR03824: RE3378C | 1-alkyl-2-lysoglycerol-3-phosphocholine + H2O → choline + H+ + 1-Alkyl-Sn-Glycerol 3-Phosphate | cytosol | 1.14.14.1 | - | - Closed in the default model.
MAR03382: RE3039C | acetyl-CoA + 1-Alkyl-Sn-Glycerol 3-Phosphate ⇌ CoA + 1-Alkyl-2-Acetyl-Sn-Glycerol 3-Phosphate | cytosol | - | - | -
MAR03383: Alkylacetylglycerophosphatase | H2O + 1-Alkyl-2-Acetyl-Sn-Glycerol 3-Phosphate ⇌ 1-alkyl-2-acetyl-sn-glycerol + Pi | cytosol | 3.1.3.59 | - | 8786821
MAR08523 | H2O + PC-LD pool → choline + H+ + phosphatidate-LD-PC pool | Golgi apparatus | 3.1.4.4 | PLD1 or PLD3 or PLD2 or PLD4 | - Closed in the default model.
MAR00122: Phosphatidate Cytidylyltransferase | CTP + H+ + phosphatidate-LD-PI pool → PPi + CDP-diacylglycerol-LD-PI pool | mitochondria | 2.7.7.41 | CDS2 or CDS1 | - Closed in the default model.
MAR00141: Diacylglycerol Phosphate Kinase (Homo Sapiens) | 1,2-diacylglycerol-LD-TAG pool + ATP ⇌ ADP + H+ + phosphatidate-LD-TAG pool | nucleus | 2.7.1.107 | DGKZ or DGKI | -
MAR01606: Phosphatidylethanolamine N-Methyltransferase | PE-LD pool + 3 SAM → 3 H+ + PC-LD pool + 3 SAH | endoplasmic reticulum | 2.1.1.17 | PEMT | 9989271
MAR08525 | H2O + PC-LD pool → choline + H+ + phosphatidate-LD-PC pool | endoplasmic reticulum | 3.1.4.4 | PLD1 or PLD3 or PLD2 or PLD4 | - Closed in the default model.
MAR01658: Phosphatidylserine Decarboxylase | H+ + PS-LD pool → CO2 + PE-LD pool | mitochondria | 4.1.1.65 | PISD | 15052331, 9370338 Closed in the default model.
MAR01603: Phosphatidylethanolamine N-Methyltransferase | PE-LD pool + 3 SAM → 3 H+ + 3 SAH + PC-LD pool | mitochondria | 2.1.1.17 | PEMT | 9989271
MAR01586: Choline Phosphatase | H2O + PC-LD pool → choline + H+ + phosphatidate-LD-PC pool | mitochondria | 3.1.4.4 | PLD1 | 11481335, 8530346 Closed in the default model.
MAR03354: Alcohol Dehydrogenase (NADP+) | alkyl-glycerone-3-phosphate + H+ + NADPH → NADP+ + 1-Alkyl-Sn-Glycerol 3-Phosphate | cytosol | 1.1.1.2 | AKR1A1 | 3615425